KBase model GCF_000400935.1: Ubiquinone and other terpenoid-quinone biosynthesis
Organism: Spiroplasma chrysopicola DF-1
12 reactions and 1 gene.
The model file names no subsystems; reactions are grouped by the subsystem or pathway that their identifiers have in BiGG, VMH, KEGG or MetaCyc, so a group may be only a fragment of its pathway.

1. L-Tyrosine:2-oxoglutarate aminotransferase, EC 2.6.1.1, 2.6.1.5, 2.6.1.57
   2-Oxoglutarate + L-Tyrosine <-> L-Glutamate + p-hydroxyphenylpyruvate  (cytosol)
   Genes: SCHRY_RS02740

2. S-adenosyl-L-methionine:3-(all-trans-octaprenyl)benzene-1,2-diol 2-O-methyltransferase, EC 2.1.1.222
   S-Adenosyl-L-methionine + 2-Octaprenyl-6-hydroxyphenol -> S-Adenosyl-homocysteine + H+ + 2-Octaprenyl-6-methoxyphenol  (cytosol)

3. all-trans-octaprenyl-diphosphate:4-hydroxybenzoate 3-octaprenyltransferase, EC 2.5.1.-, 2.5.1.39
   4-Hydroxybenzoate + Farnesylfarnesylgeraniol -> PPi + H+ + 3-Octaprenyl-4-hydroxybenzoate  (cytosol)

4. 3-octaprenyl-4-hydroxybenzoate carboxy-lyase, EC 4.1.1.-
   H+ + 3-Octaprenyl-4-hydroxybenzoate -> CO2 + 2-Octaprenylphenol  (cytosol)

5. rxn03397_c0, EC 2.1.1.201
   S-Adenosyl-L-methionine + 2-Octaprenyl-6-methoxy-1,4-benzoquinone -> S-Adenosyl-homocysteine + H+ + 2-Octaprenyl-3-methyl-6-methoxy-1,4-benzoquinone  (cytosol)

6. 2-Octaprenyl-3-methyl-6-methoxy-1,4-benzoquinone ,NADPH2:oxygen oxidoreductase, EC 1.14.13.-
   NADPH + O2 + H+ + 2-Octaprenyl-3-methyl-6-methoxy-1,4-benzoquinone -> H2O + NADP + 2-Octaprenyl-3-methyl-5-hydroxy-6-methoxy-1,4-benzoquinone  (cytosol)

7. 3-demethylubiquinone-9 3-o-methyltransferase, EC 2.1.1.64
   S-Adenosyl-L-methionine + 2-Octaprenyl-3-methyl-5-hydroxy-6-methoxy-1,4-benzoquinone -> S-Adenosyl-homocysteine + H+ + Ubiquinone-8  (cytosol)

8. trans-cinnamate,NADPH:oxygen oxidoreductase (4-hydroxylating), EC 1.14.13.11
   H2O + NADP + 4-Coumarate -> NADPH + O2 + H+ + (E)-Cinnamate  (cytosol)

9. (1R,6R)-6-hydroxy-2-succinylcyclohexa-2,4-diene-1-carboxylate hydrolyase (2-succinylbenzoate-forming), EC 4.2.1.113
   SHCHC -> H2O + Succinylbenzoate  (cytosol)

10. O-Succinylbenzoate:CoA ligase (AMP-forming), EC 6.2.1.26
   ATP + CoA + Succinylbenzoate -> PPi + AMP + H+ + Succinylbenzoyl-CoA  (cytosol)

11. O-Succinylbenzoyl-CoA 1,4-dihydroxy-2-naphthoate-lyase, EC 4.1.3.36
   Succinylbenzoyl-CoA -> CoA + 1-4-Dihydroxy-2-naphthoate  (cytosol)

12. Chorismate hydroxymutase, EC 5.4.4.2, 5.4.99.6
   Chorismate -> Isochorismate  (cytosol)